Path2Models BMID000000142088: Carbon fixation in photosynthetic organisms
Organism: Chlamydia trachomatis L2b/LST
17 reactions and 19 genes.
The model assigns no subsystems; reactions are grouped by the KEGG pathway of their KEGG reaction, so a group may be only a fragment of its pathway. Arrows are two-way because the pipeline did not curate directions.

1. ATP:3-phospho-D-glycerate 1-phosphotransferase (MNXR4189_i), EC 2.7.2.3
   3-phosphonato-D-glyceroyl phosphate(4-) + ADP <=> 3-phospho-D-glycerate + ATP  (intracellular)
   Genes: L2BLST_00732 or MetaCyc_GJU4_733_MONOMER
   KEGG R01512

2. D-glyceraldehyde-3-phosphate:NADP+ oxidoreductase (phosphorylating) (MNXR2550_i), EC 1.2.1.13, 1.2.1.59
   H(+) + 3-phosphonato-D-glyceroyl phosphate(4-) + NADPH <=> NADP(+) + D-glyceraldehyde 3-phosphate + phosphate  (intracellular)
   Genes: L2BLST_00531 or MetaCyc_GJU4_536_MONOMER
   KEGG R01063

3. D-glyceraldehyde-3-phosphate:NAD+ oxidoreductase (phosphorylating) (MNXR2549_i), EC 1.2.1.12, 1.2.1.13, 1.2.1.59
   H(+) + NADH(2-) + 3-phosphonato-D-glyceroyl phosphate(4-) <=> D-glyceraldehyde 3-phosphate + NAD(+) + phosphate  (intracellular)
   Genes: L2BLST_00531
   KEGG R01061

4. D-glyceraldehyde-3-phosphate aldose-ketose-isomerase (MNXR5115_i), EC 5.3.1.1
   glycerone phosphate <=> D-glyceraldehyde 3-phosphate  (intracellular)
   Genes: L2BLST_00337 or MetaCyc_GJU4_346_MONOMER
   KEGG R01015

5. Sedoheptulose-7-phosphate:D-glyceraldehyde-3-phosphate glycolaldehyde transferase (MNXR56324_i), EC 2.2.1.1
   sedoheptulose 7-phosphate(2-) + D-glyceraldehyde 3-phosphate <=> D-xylulose 5-phosphate(2-) + D-ribose 5-phosphate  (intracellular)
   Genes: L2BLST_00797 or MetaCyc_GJU4_798_MONOMER
   KEGG R01641

6. D-ribose-5-phosphate aldose-ketose-isomerase (MNXR55894_i), EC 5.3.1.20, 5.3.1.6
   D-ribulose 5-phosphate(2-) <=> D-ribose 5-phosphate  (intracellular)
   Genes: L2BLST_00216 or MetaCyc_GJU4_224_MONOMER
   KEGG R01056

7. D-Ribulose-5-phosphate 3-epimerase (MNXR4653_i), EC 5.1.3.1
   D-xylulose 5-phosphate(2-) <=> D-ribulose 5-phosphate(2-)  (intracellular)
   Genes: L2BLST_00123 or MetaCyc_GJU4_125_MONOMER
   KEGG R01529

8. D-Fructose 6-phosphate:D-glyceraldehyde-3-phosphate glycolaldehyde transferase (MNXR35646_i), EC 2.2.1.1
   D-xylulose 5-phosphate(2-) + D-erythrose 4-phosphate(2-) <=> D-glyceraldehyde 3-phosphate + beta-D-fructofuranose 6-phosphate(2-)  (intracellular)
   Genes: L2BLST_00797 or MetaCyc_GJU4_798_MONOMER
   KEGG R01067, R01830

9. D-fructose-1,6-bisphosphate D-glyceraldehyde-3-phosphate-lyase (glycerone-phosphate-forming) (MNXR2184_i), EC 4.1.2.13
   D-fructofuranose 1,6-bisphosphate(4-) <=> D-glyceraldehyde 3-phosphate + glycerone phosphate  (intracellular)
   Genes: MetaCyc_GJU4_226_MONOMER
   KEGG R01068, R01070

10. D-Fructose-1,6-bisphosphate 1-phosphohydrolase (MNXR39683_i), EC 3.1.3.11
   H2O + D-fructofuranose 1,6-bisphosphate(4-) <=> beta-D-fructofuranose 6-phosphate(2-) + phosphate  (intracellular)
   Genes: L2BLST_00206
   KEGG R00762, R04780

11. (S)-malate:NAD+ oxidoreductase (MNXR3464_i), EC 1.1.1.299, 1.1.1.37, 1.1.1.38
   H(+) + NADH(2-) + oxaloacetate <=> NAD(+) + (S)-malate  (intracellular)
   Genes: L2BLST_00389
   KEGG R00342

12. (S)-malate:NADP+ oxidoreductase (MNXR3468_i), EC 1.1.1.299, 1.1.1.82
   H(+) + oxaloacetate + NADPH <=> NADP(+) + (S)-malate  (intracellular)
   Genes: L2BLST_00389 or MetaCyc_GJU4_397_MONOMER
   KEGG R00343

13. (S)-malate:NAD+ oxidoreductase (decarboxylating) (MNXR3470_i), EC 1.1.1.38, 1.1.1.39, 1.1.1.40, 4.1.1.3
   NAD(+) + (S)-malate <=> NADH(2-) + CO(2) + pyruvate  (intracellular)
   Genes: MetaCyc_GJU4_397_MONOMER
   KEGG R00214

14. ATP:oxaloacetate carboxy-lyase (transphosphorylating;phosphoenolpyruvate-forming) (MNXR4383_i), EC 4.1.1.49
   CO(2) + ADP + phosphoenolpyruvate <=> ATP + oxaloacetate  (intracellular)
   Genes: L2BLST_00750 or MetaCyc_GJU4_751_MONOMER
   KEGG R00341

15. phosphate:oxaloacetate carboxy-lyase (adding phosphate;phosphoenolpyruvate-forming) (MNXR4381_i), EC 4.1.1.31
   H(+) + oxaloacetate + phosphate <=> CO(2) + H2O + phosphoenolpyruvate  (intracellular)
   Genes: L2BLST_00750
   KEGG R00345

16. (S)-Malate:NADP+ oxidoreductase(oxaloacetate-decarboxylating) (MNXR3471_i), EC 1.1.1.38, 1.1.1.39, 1.1.1.40, 4.1.1.3
   CO(2) + pyruvate + NADPH <=> NADP(+) + (S)-malate  (intracellular)
   Genes: MetaCyc_GJU4_397_MONOMER
   KEGG R00216

17. L-Aspartate:2-oxoglutarate aminotransferase (MNXR32641_i), EC 2.6.1.1
   oxaloacetate + L-glutamate <=> 2-oxoglutarate + L-aspartate(1-)  (intracellular)
   Genes: MetaCyc_GJU4_672_MONOMER
   KEGG R00355